The Consensus Genome-Scale Metabolic Model of Yeast (hongzhonglu/digital_cell_course): Transport [erm, er]
Organism: Saccharomyces cerevisiae S288C
5 reactions and 1 gene.

- lignoceric acid [endoplasmic reticulum membrane] ⇌ lignoceric acid [endoplasmic reticulum]. lignoceric acid transport, ER membrane-ER, no gene assigned.
- cerotic acid [endoplasmic reticulum membrane] ⇌ cerotic acid [endoplasmic reticulum]. cerotic acid transport, ER membrane-ER, no gene assigned.
- ergosterol [endoplasmic reticulum] ⇌ ergosterol [endoplasmic reticulum membrane]. ergosterol transport, ER-ER membrane, no gene assigned.
- phosphate [endoplasmic reticulum] → phosphate [endoplasmic reticulum membrane]. phosphate transport, ER-ER membrane, no gene assigned.
- cholesterol [endoplasmic reticulum] ⇌ cholesterol [endoplasmic reticulum membrane]. Probable ATP-dependent permease, encoded by ADP1. added after new annotation (PR #142)